Porphyrin and chlorophyll metabolism in Tistrella mobilis (strain KA081020-065)
Subsystem of Path2Models BMID000000142496, a genome-scale metabolic model of Tistrella mobilis (strain KA081020-065). It holds 46 reactions and 38 genes.
The model assigns no subsystems; reactions are grouped by the KEGG pathway of their KEGG reaction, so a group may be only a fragment of its pathway. Arrows are two-way because the pipeline did not curate directions.

1. succinyl-CoA:glycine C-succinyltransferase (decarboxylating) (MNXR628_i), EC 2.3.1.37
   H(+) + glycine + succinyl-CoA(5-) ⇌ CoA + CO(2) + 5-aminolevulinate  (intracellular)
   Genes: TMO_2051

2. 5-aminolevulinate hydro-lyase (adding 5-aminolevulinate and cyclizing; porphobilinogen-forming) (MNXR4380_i), EC 4.2.1.24
   H(+) + 2 H2O + porphobilinogen(1-) ⇌ 2 5-aminolevulinate  (intracellular)
   Genes: TMO_1616

3. coproporphyrinogen-III:S-adenosyl-L-methionine oxidoreductase(decarboxylating) (MNXR1273_i), EC 1.3.99.22
   2 CO(2) + 2 5'-deoxyadenosine + protoporphyrinogen(2-) + 2 L-methionine zwitterion ⇌ 2 S-adenosyl-L-methionine + coproporphyrinogen III(4-)  (intracellular)
   Genes: TMO_0440 or TMO_3469 or TMO_c0156

4. S-adenosyl-L-methionine:uroporphyrin-III C-methyltransferase (MNXR32574_i), EC 2.1.1.107
   H(+) + 2 S-adenosyl-L-homocysteine + dihydrosirohydrochlorin ⇌ 2 S-adenosyl-L-methionine + uroporphyrinogen III(8-)  (intracellular)
   Genes: TMO_2152 or TMO_2768

5. S-adenosyl-L-methionine:cobalt-factor-II C20-methyltransferase (MNXR59918_i), EC 2.1.1.151
   H(+) + S-adenosyl-L-homocysteine + cobalt-factor III ⇌ S-adenosyl-L-methionine + cobalt-sirohydrochlorin  (intracellular)
   Genes: TMO_2774

6. R05809 (MNXR30917_i), EC 2.1.1.131
   S-adenosyl-L-homocysteine + cobalt-precorrin 4 ⇌ S-adenosyl-L-methionine + cobalt-precorrin 3  (intracellular)
   Genes: TMO_2773

7. cobalt-precorrin-4 methyltransferase (MNXR30918_i), EC 2.1.1.133
   H(+) + S-adenosyl-L-homocysteine + cobalt-precorrin 5 ⇌ S-adenosyl-L-methionine + cobalt-precorrin 4  (intracellular)
   Genes: TMO_2772

8. S-adenosyl-L-methionine:precorrin-4 C20-methyltransferase (MNXR32098_i), EC 2.1.1.130
   H(+) + precorrin-3A(7-) + S-adenosyl-L-homocysteine ⇌ S-adenosyl-L-methionine + dihydrosirohydrochlorin  (intracellular)
   Genes: TMO_2774

9. S-adenosyl-L-methionine:precorrin-3B C17-methyltransferase (MNXR4114_i), EC 2.1.1.131
   2 H(+) + precorrin-4(8-) + S-adenosyl-L-homocysteine ⇌ precorrin-3B(7-) + S-adenosyl-L-methionine  (intracellular)
   Genes: TMO_2773

10. S-adenosyl-L-methionine:precorrin-4 C11 methyltransferase (MNXR4113_i), EC 2.1.1.133
   H(+) + precorrin-5(8-) + S-adenosyl-L-homocysteine ⇌ precorrin-4(8-) + S-adenosyl-L-methionine  (intracellular)
   Genes: TMO_2772

11. S-Adenosyl-L-methionine:1-precorrin-6Y C5,15-methyltransferase (C-12-decarboxylating) (MNXR32100_i), EC 2.1.1.132
   2 H(+) + CO(2) + precorrin-8X(7-) + 2 S-adenosyl-L-homocysteine ⇌ 2 S-adenosyl-L-methionine + precorrin-6B  (intracellular)
   Genes: TMO_2775

12. S-adenosyl-L-methionine:cobalt-precorrin-5B (C1)-methyltransferase (MNXR60511_i), EC 2.1.1.195
   2 H(+) + S-adenosyl-L-homocysteine + cobalt-precorrin-6A ⇌ S-adenosyl-L-methionine + Cobalt-precorrin 5B  (intracellular)
   Genes: TMO_2769

13. cobalt-precorrin 5A acylhydrolase (MNXR60510_i), EC 3.7.1.12
   H(+) + acetaldehyde + Cobalt-precorrin 5B ⇌ 2 H(+) + H2O + cobalt-precorrin 5  (intracellular)
   Genes: TMO_2773

14. precorrin-6Y:NADP+ oxidoreductase (MNXR32809_i), EC 1.3.1.54
   H(+) + H(+) + precorrin-6A + NADPH ⇌ NADP(+) + precorrin-6B  (intracellular)
   Genes: TMO_2770

15. R05812 (MNXR55165_i), EC 1.3.1.54
   H(+) + cobalt-precorrin-6A + NADPH ⇌ NADP(+) + cobalt-dihydro-precorrin 6  (intracellular)
   Genes: TMO_2770

16. S-Adenosyl-L-methionine:uroporphyrin-III C-methyltransferase (MNXR32398_i), EC 1.3.1.76, 2.1.1.107
   H(+) + NADH(2-) + sirohydrochlorin ⇌ NAD(+) + dihydrosirohydrochlorin  (intracellular)
   Genes: TMO_2152 or TMO_2335

17. sirohydrochlorin cobalt-lyase (MNXR59917_i), EC 4.99.1.3
   H(+) + cobalt-sirohydrochlorin ⇌ Co(2+) + sirohydrochlorin  (intracellular)
   Genes: TMO_2777

18. hydrogenobyrinic-acid-a,c-diamide:cobalt cobalt-ligase (ADP-forming) (MNXR55153_i), EC 6.6.1.2
   H2O + ATP + Co(2+) + hydrogenobyrinate a,c-diamide ⇌ 3 H(+) + ADP + phosphate + cob(II)yrinic acid a,c diamide(4-)  (intracellular)
   Genes: TMO_0335 or TMO_0336 or TMO_2759

19. cobyrinate:L-glutamine amido-ligase (ADP-forming) (MNXR36227_i), EC 6.3.5.11
   2 H(+) + 2 ADP + 2 L-glutamate + 2 phosphate + cob(II)yrinic acid a,c diamide(4-) ⇌ cob(II)yrinate(6-) + 2 H2O + 2 ATP + 2 L-glutamine zwitterion  (intracellular)
   Genes: TMO_2767

20. R05814 (MNXR55166_i), EC 5.4.1.2
   cob(II)yrinate(6-) ⇌ cobalt-precorrin-8X  (intracellular)
   Genes: TMO_2776

21. R05224 (MNXR36169_i), EC 6.3.5.9
   2 H2O + 2 ATP + 2 L-glutamine zwitterion + hydrogenobyrinate ⇌ 2 H(+) + 2 ADP + 2 L-glutamate + 2 phosphate + hydrogenobyrinate a,c-diamide  (intracellular)
   Genes: TMO_2767

22. L-glutamate:tRNA(Glu) ligase (AMP-forming) (MNXR48752_i), EC 6.1.1.17, 6.1.1.24
   ATP + L-glutamate + tRNA(Glu) ⇌ diphosphate(3-) + AMP + L-glutamyl-tRNA(Glu)  (intracellular)
   Genes: TMO_1765 or TMO_2298

23. protoheme IX farnesyltransferase (MNXR55622_i), EC 2.5.1.-
   H2O + heme b + Farnesyl diphosphate ⇌ diphosphate(3-) + ferroheme o  (intracellular)
   Genes: TMO_2812

24. R07412 (MNXR2936_i)
   ferroheme o ⇌ heme a  (intracellular)
   Genes: TMO_2806

25. R05222 (MNXR356_i), EC 2.7.7.62
   H(+) + GTP + adenosylcobinamide phosphate(1-) ⇌ diphosphate(3-) + adenosylcobinamide-GDP  (intracellular)
   Genes: TMO_3151

26. R05223 (MNXR496_i), EC 2.7.8.26
   H(+) + GMP(3-) + adenosylcobalamin ⇌ adenosylcobinamide-GDP + alpha-ribazole  (intracellular)
   Genes: TMO_3153

27. R04594 (MNXR4671_i), EC 3.1.3.73
   alpha-ribazole + phosphate ⇌ alpha-ribazole 5'-phosphate(2-) + H2O  (intracellular)
   Genes: TMO_3152

28. Nicotinate-nucleotide:dimethylbenzimidazole phospho-D-ribosyltransferase (MNXR3837_i), EC 2.4.2.21
   H(+) + alpha-ribazole 5'-phosphate(2-) + nicotinate ⇌ 5,6-dimethylbenzimidazole + nicotinate beta-D-ribonucleotide  (intracellular)
   Genes: TMO_3154

29. R05225 (MNXR36170_i), EC 6.3.5.10
   4 H(+) + 4 ADP + adenosylcobyrate + 4 L-glutamate + 4 phosphate ⇌ adenosylcob(III)yrinate a,c-diamide + 4 H2O + 4 ATP + 4 L-glutamine zwitterion  (intracellular)
   Genes: TMO_1357

30. ATP:cob(I)yrinic acid-a,c-diamide Cobeta-adenosyltransferase (MNXR55175_i), EC 2.5.1.17
   H(+) + ATP + Cob(I)yrinate a,c diamide ⇌ adenosylcob(III)yrinate a,c-diamide + triphosphate(4-)  (intracellular)
   Genes: TMO_2758

31. ATP:cobinamide Cobeta-adenosyltransferase (MNXR1053_i), EC 2.5.1.17
   H(+) + cob(I)inamide + ATP ⇌ triphosphate(4-) + adenosylcobinamide  (intracellular)
   Genes: TMO_2758

32. R05221 (MNXR495_i), EC 2.7.1.156
   H(+) + ADP + adenosylcobinamide phosphate(1-) ⇌ ATP + adenosylcobinamide  (intracellular)
   Genes: TMO_3151

33. R06558 (MNXR60183_i), EC 2.7.1.156
   H(+) + GTP + adenosylcobinamide ⇌ H(+) + GDP(2-) + adenosylcobinamide phosphate(1-)  (intracellular)
   Genes: TMO_3151

34. adenosylcobyric acid:(R)-1-aminopropan-2-yl phosphate ligase (MNXR469_i), EC 6.3.1.10
   H(+) + ADP + adenosylcobinamide phosphate(1-) + phosphate ⇌ (R)-1-ammoniopropan-2-yl phosphate(1-) + ATP + adenosylcobyrate  (intracellular)
   Genes: TMO_1356 or TMO_3149

35. adenosylcobyric acid:(R)-1-aminopropan-2-ol ligase (ADP-forming) (MNXR468_i), EC 6.3.1.10
   H(+) + adenosylcobinamide + ADP + phosphate ⇌ (2R)-2-hydroxypropylammonium + ATP + adenosylcobyrate  (intracellular)
   Genes: TMO_1356 or TMO_3149

36. adenosylcobinamide amidohydrolase (MNXR494_i), EC 3.5.1.90
   H2O + adenosylcobinamide ⇌ (2R)-2-hydroxypropylammonium + adenosylcobyrate  (intracellular)
   Genes: TMO_1356 or TMO_3149

37. S-Adenosyl-L-methionine:uroporphyrin-III C-methyltransferase (MNXR55914_i), EC 4.99.1.4
   H(+) + 2 H(+) + siroheme ⇌ Fe(2+) + sirohydrochlorin  (intracellular)
   Genes: TMO_2152 or TMO_2335

38. protoheme ferro-lyase (protoporphyrin-forming) (MNXR55401_i), EC 4.99.1.1
   2 H(+) + heme b ⇌ Fe(2+) + Protoporphyrin  (intracellular)
   Genes: TMO_3406

39. protoporphyrinogen-IX:oxygen oxidoreductase (MNXR56673_i), EC 1.3.3.4
   3 hydrogen peroxide + Protoporphyrin ⇌ protoporphyrinogen(2-) + 3 dioxygen  (intracellular)
   Genes: TMO_c0549

40. Coproporphyrinogen:oxygen oxidoreductase(decarboxylating) (MNXR1272_i), EC 1.3.3.3
   2 H(+) + dioxygen + coproporphyrinogen III(4-) ⇌ 2 CO(2) + 2 H2O + protoporphyrinogen(2-)  (intracellular)
   Genes: TMO_c0156 or TMO_0440 or TMO_3469

41. Uroporphyrinogen-III carboxy-lyase (MNXR5288_i), EC 4.1.1.37
   4 H(+) + uroporphyrinogen III(8-) ⇌ 4 CO(2) + coproporphyrinogen III(4-)  (intracellular)
   Genes: TMO_2550 or TMO_3405

42. Uroporphyrinogen I carboxy-lyase (MNXR5289_i), EC 4.1.1.37
   4 H(+) + uroporphyrinogen I ⇌ 4 CO(2) + coproporphyrinogen I  (intracellular)
   Genes: TMO_2550 or TMO_3405

43. protoporphyrinogen IX:menaquinone oxidoreductase (MNXR61165_i), EC 1.3.5.3
   Protoporphyrin + 3 Menaquinol ⇌ protoporphyrinogen(2-) + 3 Menaquinone  (intracellular)
   Genes: TMO_c0549

44. Hydroxymethylbilane hydro-lyase(cyclizing) (MNXR5287_i), EC 4.2.1.75
   H2O + uroporphyrinogen III(8-) ⇌ preuroporphyrinogen(8-)  (intracellular)
   Genes: TMO_0084

45. porphobilinogen:(4-[2-carboxyethyl]-3-[carboxymethyl]pyrrol-2-yl)methyltransferase (hydrolysing) (MNXR2980_i), EC 2.5.1.61, 4.2.1.24, 4.3.1.8
   H2O + 4 porphobilinogen(1-) ⇌ 4 NH4(+) + preuroporphyrinogen(8-)  (intracellular)
   Genes: TMO_0085

46. Precorrin 8X 11,12-methylmutase (MNXR32101_i), EC 5.4.1.2
   H(+) + precorrin-8X(7-) ⇌ hydrogenobyrinate  (intracellular)
   Genes: TMO_2776